One subsystem of AGORA2 Staphylococcus aureus M0144, a genome-scale metabolic model of Staphylococcus aureus M0144, version 2.01: 9 reactions and 5 genes.

1. 6-phospho-beta-galactosidase, EC 3.2.1.85
   H2O + Lactose 6-phosphate ⇌ 6-Phospho-D-galactose + D-glucose  (cytosol)

2. 6-phospho-beta-galactosidase, EC 3.2.1.85
   H2O + Lactose 6-phosphate ⇌ 6-Phospho-D-galactose + beta D-glucose  (cytosol)
   Genes: UG5_RS05385
   MetaNetX MNXR59466

3. galactose-6-phosphate isomerase, EC 5.3.1.26
   6-Phospho-D-galactose ⇌ D-Tagatose 6-phosphate  (cytosol)
   MetaNetX MNXR55526

4. Galactitol-1-phosphate dehydrogenase, EC 1.1.1.251
   Galactitol 1-phosphate + NAD+ ⇌ H+ + NADH + D-Tagatose 6-phosphate  (cytosol)
   Genes: UG5_RS09075
   MetaNetX MNXR2713

5. Galactokinase, EC 2.7.1.6
   ATP + D-Galactose → ADP + D-galactopyranose 1-phosphate + H+  (cytosol)
   MetaNetX MNXR32659

6. UDPglucose-Hexose-1-Phosphate Uridylyltransferase, EC 2.7.7.12
   D-galactopyranose 1-phosphate + UDPglucose ⇌ D-Glucose 1-phosphate + UDP-D-galactose(2-)  (cytosol)
   KEGG R00955; MetaNetX MNXR105090

7. UTP-Glucose-1-Phosphate Uridylyltransferase, EC 2.7.7.9
   D-Glucose 1-phosphate + H+ + UTP ⇌ Diphosphate + UDPglucose  (cytosol)
   MetaNetX MNXR69105

8. UDPglucose 4-Epimerase, EC 5.1.3.2
   UDPglucose ⇌ UDP-D-galactose(2-)  (cytosol)
   Genes: UG5_RS08480 or UG5_RS08655
   KEGG R00291; MetaNetX MNXR105057

9. Tagatose-bisphosphate aldolase, EC 4.1.2.40
   D-Tagatose 1,6-biphosphate ⇌ Dihydroxyacetone phosphate + Glyceraldehyde 3-phosphate  (cytosol)
   Genes: UG5_RS05400
   MetaNetX MNXR51075

Subsystem: Galactose metabolism